Transport in Pseudomonas putida KT2440
Subsystem of Pseudomonas putida KT2440 (matthiaskoenig/cy3sbml), a genome-scale metabolic model of Pseudomonas putida KT2440. It holds 4 reactions.
The model file names no subsystems; reactions are grouped by the subsystem or pathway that their identifiers have in BiGG, VMH, KEGG or MetaCyc, so a group may be only a fragment of its pathway.

1. iron (II) transport via ABC system
   H2O [cytosol] + ATP [cytosol] + Fe2+ [extracellular] => Phosphate [cytosol] + Fe2+ [cytosol] + H+ [cytosol] + ADP [cytosol]

2. D-fructose transport via PEP:Pyr PTS
   D-Fructose [extracellular] + Phosphoenolpyruvate [cytosol] => Pyruvate [cytosol] + D-Fructose 1-phosphate [cytosol]

3. Glycine transport via ABC system
   H2O [cytosol] + Glycine [periplasm] + ATP [cytosol] <=> Phosphate [cytosol] + H+ [cytosol] + ADP [cytosol] + Glycine [cytosol]

4. QUINtex
   Quinate [extracellular] <=> Quinate [periplasm]